KBase model GCF_002215215.1: Fructose and mannose metabolism
Organism: Granulosicoccus antarcticus IMCC3135
6 reactions and 10 genes.
The model file names no subsystems; reactions are grouped by the subsystem or pathway that their identifiers have in BiGG, VMH, KEGG or MetaCyc, so a group may be only a fragment of its pathway.

1. D-Fructose 1-phosphate D-glyceraldehyde-3-phosphate-lyase, EC 4.1.2.13
   D-fructose-1-phosphate ⇌ Glycerone-phosphate + D-Glyceraldehyde  (cytosol)
   Genes: IMCC3135_RS33430
   KEGG R02568

2. L-Rhamnulose-1-phosphate lactaldehyde-lyase, EC 4.1.2.19
   L-Rhamnulose 1-phosphate ⇌ Glycerone-phosphate + L-Lactaldehyde  (cytosol)
   Genes: IMCC3135_RS20665
   KEGG R02263

3. D-Glucitol:NAD+ 2-oxidoreductase, EC 1.1.1.124, 1.1.1.138, 1.1.1.14
   NAD + Sorbitol ⇌ NADH + H+ + D-Fructose  (cytosol)
   Genes: IMCC3135_RS09380 and IMCC3135_RS04585 and IMCC3135_RS11145
   KEGG R00875

4. D-Mannitol:NAD+ 2-oxidoreductase, EC 1.1.1.11, 1.1.1.124, 1.1.1.138
   NAD + D-Mannitol ⇌ NADH + H+ + D-Fructose  (cytosol)
   Genes: IMCC3135_RS17725 and IMCC3135_RS11150
   KEGG R00868

5. D-Mannose 6-phosphate 1,6-phosphomutase, EC 5.4.2.8
   D-mannose-6-phosphate ⇌ D-Mannose1-phosphate  (cytosol)
   Genes: IMCC3135_RS32535 and IMCC3135_RS03835
   KEGG R01818

6. GDP:D-mannose-1-phosphate guanylyltransferase, EC 2.7.7.22
   GDP + D-Mannose1-phosphate ⇌ Phosphate + GDP-mannose  (cytosol)
   Genes: IMCC3135_RS22140
   KEGG R00883

Genes: IMCC3135_RS33430, IMCC3135_RS22140, IMCC3135_RS09380, IMCC3135_RS04585, IMCC3135_RS11145, IMCC3135_RS17725, IMCC3135_RS11150, IMCC3135_RS20665, IMCC3135_RS32535, IMCC3135_RS03835